Ubiquinone and other terpenoid-quinone biosynthesis in Providencia alcalifaciens DSM 30120
Subsystem of AGORA2 Providencia alcalifaciens DSM 30120, a genome-scale metabolic model of Providencia alcalifaciens DSM 30120, version 2.01. It holds 20 reactions and 18 genes.
Reactions are grouped by the subsystem they have in other AGORA2 strains.

- 2-Octaprenyl-3-methyl-6-methoxy-1,4-benzoquinone + NADPH + O2 -> H2O + NADP+ + 2-Octaprenyl-3-methyl-5-hydroxy-6-methoxy-1,4-benzoquinone in the cytoplasm. oxidoreductase (EC 1.14.13.-), encoded by 520999.6.3724_16.peg. MetaNetX MNXR60025.
- S-Adenosyl-L-methionine + 2-Octaprenyl-3-methyl-5-hydroxy-6-methoxy-1,4-benzoquinone <-> S-Adenosyl-L-homocysteine + Ubiquinone-8 in the cytoplasm. 3-demethylubiquinone-9 3-o-methyltransferase (EC 2.1.1.64), encoded by 520999.6.3105_11.peg or 520999.6.3105_11.peg. MetaNetX MNXR85363.
- 2-Demethylmenaquinone 8 + S-Adenosyl-L-methionine <-> S-Adenosyl-L-homocysteine + H+ + Menaquinone 8 in the cytoplasm. S-adenosylmethione:2-demthylmenaquinone methyltransferase (menaquinone 8), encoded by 520999.6.1258.peg. MetaNetX MNXR68360.
- S-Adenosyl-L-methionine + Demethylphylloquinone <-> S-Adenosyl-L-homocysteine + H+ + phylloquinone in the cytoplasm. 2-heptaprenyl-1,4-naphthoquinone methyltransferase (EC 2.1.1.163) (EC 2.1.1.-), encoded by 520999.6.peg.1258 or 520999.6.peg.1258. MetaNetX MNXR74897.
- chorismate -> 4-hydroxybenzoate + Pyruvate in the cytoplasm. Chorismate pyruvate lyase (EC 4.1.3.40), encoded by 520999.6.1469_1.peg. MetaNetX MNXR1161.
- 4-hydroxybenzoate + all-trans-Octaprenyl diphosphate -> 3-Octaprenyl-4-hydroxybenzoate + Diphosphate in the cytoplasm. Hydroxybenzoate octaprenyltransferase (EC 2.5.1.39), encoded by 520999.6.1468_4.peg. MetaNetX MNXR55621.
- 3-Octaprenyl-4-hydroxybenzoate + H+ -> 2-Octaprenylphenol + CO2 in the cytoplasm. Octaprenyl-hydroxybenzoate decarboxylase (EC 4.1.1.-), encoded by 520999.6.1266_6.peg. MetaNetX MNXR3978.
- 2-Octaprenylphenol + H+ + NADPH + O2 -> 2-Octaprenyl-6-hydroxyphenol + H2O + NADP+ in the cytoplasm. R04987 (EC 1.14.13.-), encoded by 520999.6.982.peg. MetaNetX MNXR15867.
- 2-Octaprenyl-6-hydroxyphenol + S-Adenosyl-L-methionine -> 2-Octaprenyl-6-methoxyphenol + S-Adenosyl-L-homocysteine + H+ in the cytoplasm. 2-octaprenyl-6-hydroxyphenol methylase (EC 2.1.1.222, 2.1.1.64), encoded by 520999.6.3105_11.peg or 520999.6.3105_11.peg. MetaNetX MNXR3953.
- 2-Octaprenyl-6-methoxyphenol + O2 -> 2-Octaprenyl-6-methoxy-1,4-benzoquinone + H2O in the cytoplasm. 2-octaprenyl-6-methoxyphenol hydroxylase (EC 1.14.13.-), encoded by 520999.6.981.peg. MetaNetX MNXR80794.
- chorismate <-> Isochorismate in the cytoplasm. isochorismate synthase (EC 5.4.99.6), encoded by 520999.6.3092.peg. MetaNetX MNXR3070.
- 2-Oxoglutarate + H+ + Isochorismate -> 2-Succinyl-5-enolpyruvyl-6-hydroxy-3-cyclohexene-1-carboxylate + CO2 in the cytoplasm. 2-succinyl-5-enolpyruvyl-6-hydroxy-3-cyclohexene-1-carboxylic-acid synthase (EC 2.2.1.9), encoded by 520999.6.3093.peg. MetaNetX MNXR57284.
- 2-Succinyl-5-enolpyruvyl-6-hydroxy-3-cyclohexene-1-carboxylate -> 2-Succinyl-6-hydroxy-2,4-cyclohexadiene-1-carboxylate + Pyruvate in the cytoplasm. 2-succinyl-6-hydroxy-2,4-cyclohexadiene-1-carboxylate synthase (EC 4.2.99.20), encoded by 520999.6.3094.peg. MetaNetX MNXR57288.
- 2-Succinyl-6-hydroxy-2,4-cyclohexadiene-1-carboxylate -> H2O + o-Succinylbenzoate in the cytoplasm. O-succinylbenzoate-CoA synthase (EC 4.2.1.-), encoded by 520999.6.3096.peg. MetaNetX MNXR4945.
- ATP + CoA + o-Succinylbenzoate -> AMP + Diphosphate + O-Succinylbenzoyl-CoA in the cytoplasm. o-succinylbenzoate-CoA ligase (EC 6.2.1.26), encoded by 520999.6.3097.peg. MetaNetX MNXR4944.
- O-Succinylbenzoyl-CoA -> CoA + 1,4-Dihydroxy-2-naphthoate in the cytoplasm. naphthoate synthase (EC 4.1.3.36), encoded by 520999.6.3095.peg. MetaNetX MNXR3857.
- 1,4-Dihydroxy-2-naphthoate + Phytyl diphosphate <-> CO2 + Demethylphylloquinone + H+ + Diphosphate in the cytoplasm. 1,4-dihydroxy-2-naphthoate octaprenyltransferase (EC 2.5.1.74), encoded by 520999.6.peg.3300. MetaNetX MNXR74896.
- 1,4-Dihydroxy-2-naphthoate + all-trans-Octaprenyl diphosphate -> 2-Demethylmenaquinone 8 + CO2 + H+ + Diphosphate in the cytoplasm. 1,4-dihydroxy-2-naphthoate octaprenyltransferase, encoded by 520999.6.3300.peg.
- 1,4-Dihydroxy-2-naphthoate + H+ + all-trans-Octaprenyl diphosphate -> 2-Demethylmenaquinol 8 + CO2 + Diphosphate in the cytoplasm. 1,4-dihydroxy-2-naphthoate octaprenyltransferase (EC 2.5.1.74), encoded by 520999.6.peg.3300. MetaNetX MNXR55224.
- 1,4-Dihydroxy-2-naphthoyl-CoA + H2O -> CoA + 1,4-Dihydroxy-2-naphthoate + H+ in the cytoplasm. 1,4-dihydroxy-2-naphthoyl-CoA hydrolase, encoded by 520999.6.2899.peg.